One subsystem of Path2Models BMID000000142104, a genome-scale metabolic model of Nonlabens dokdonensis (strain DSM 17205 / KCTC 12402 / DSW-6): 2 reactions and 1 gene.
The model assigns no subsystems; reactions are grouped by the KEGG pathway of their KEGG reaction, so a group may be only a fragment of its pathway. Arrows are two-way because the pipeline did not curate directions.

- H(+) + UDP + beta-D-glucosyl-(1<->1)-ceramide ⇌ N-acylsphingosine + UDP-D-glucose(2-) in the intracellular. UDP-glucose:N-acylsphingosine D-glucosyltransferase (EC 2.4.1.80), encoded by DDD_2363. KEGG R01497, R06275.
- H2O + beta-D-glucosyl-(1<->1)-ceramide ⇌ N-acylsphingosine + D-glucopyranose in the intracellular. D-Glucosyl-N-acylsphingosine glucohydrolase (EC 3.2.1.45, 3.2.1.62), encoded by DDD_2363. KEGG R01498.

Subsystem: Sphingolipid metabolism